One subsystem of Pseudomonas_aeruginosa_W16407_SEED_model (liaochen1988/Source_code_for_Pseudomonas_Metabolomics_Paper), a genome-scale metabolic model of Pseudomonas aeruginosa: 7 reactions and 13 genes.
The model file names no subsystems; reactions are grouped by the subsystem or pathway that their identifiers have in BiGG, VMH, KEGG or MetaCyc, so a group may be only a fragment of its pathway.

- L-Arabinose ⇌ L-Ribulose in the cytosol_0. L Arabinose aldose ketose isomerase (EC 5.3.1.4), encoded by fig|287.6633.peg.1606 or fig|287.6633.peg.2911 or fig|287.6633.peg.6391 or fig|287.6633.peg.3191 or fig|287.6633.peg.1649.
- Xylose ⇌ D-Lyxulose in the cytosol_0. D xylose aldose ketose isomerase (EC 5.3.1.5), encoded by fig|287.6633.peg.5544.
- ATP + D-Lyxulose ⇌ ADP + H+ + D-Xylulose5-phosphate in the cytosol_0. ATP:D-xylulose 5-phosphotransferase (EC 2.7.1.17), encoded by fig|287.6633.peg.3072.
- UTP + Glucose-1-phosphate ⇌ PPi + UDP-glucose in the cytosol_0. UTP:alpha-D-glucose-1-phosphate uridylyltransferase (EC 2.7.7.9), encoded by fig|287.6633.peg.3532.
- H2O + 2 NAD + UDP-glucose ⇌ 2 NADH + 3 H+ + UDPglucuronate in the cytosol_0. UDP glucose NAD 6 oxidoreductase (EC 1.1.1.22), encoded by fig|287.6633.peg.3533 or fig|287.6633.peg.1598.
- L-ribulose-5-phosphate ⇌ L-Xylulose 5-phosphate in the cytosol_0. L-ribulose-5-phosphate 3-epimerase (EC 5.-.-.-, 5.1.3.1, 5.1.3.22), encoded by fig|287.6633.peg.6359 or fig|287.6633.peg.2003.
- L-Xylulose 1-phosphate ⇌ Glycerone-phosphate + Glycolaldehyde in the cytosol_0. L xylulose 1 phosphate glycolaldehyde lyase glycerone phosphate forming (EC 4.1.2.19), encoded by fig|287.6633.peg.1537.

Genes: fig|287.6633.peg.3533, fig|287.6633.peg.1598, fig|287.6633.peg.3072, fig|287.6633.peg.1606, fig|287.6633.peg.2911, fig|287.6633.peg.6391, fig|287.6633.peg.3191, fig|287.6633.peg.1649, fig|287.6633.peg.5544, fig|287.6633.peg.3532, fig|287.6633.peg.6359, fig|287.6633.peg.2003, fig|287.6633.peg.1537

Subsystem: Pentose and glucuronate interconversions